Cardiolipin Biosynthesis CL(11:0/12:0/i-12:0/a-13:0) (PW185004)

Organism: Homo sapiens
Category: Metabolic

Summary
Cardiolipin (CL) is an important component of the inner mitochondrial membrane where it constitutes about 20% of the total lipid composition. It is essential for the optimal function of numerous enzymes that are involved in mitochondrial energy metabolism (Wikipedia). Cardiolipin biosynthesis occurs mainly in the mitochondria, but there also exists an alternative synthesis route for CDP-diacylglycerol that takes place in the endoplasmic reticulum. This second route may supplement this pathway. All membrane-localized enzymes are coloured dark green in the image. First, dihydroxyacetone phosphate (or glycerone phosphate) from glycolysis is used by the cytosolic enzyme glycerol-3-phosphate dehydrogenase [NAD(+)] to synthesize sn-glycerol 3-phosphate. Second, the mitochondrial outer membrane enzyme glycerol-3-phosphate acyltransferase esterifies an acyl-group to the sn-1 position of sn-glycerol 3-phosphate to form 1-acyl-sn-glycerol 3-phosphate (lysophosphatidic acid or LPA). Third, the enzyme 1-acyl-sn-glycerol-3-phosphate acyltransferase converts LPA into phosphatidic acid (PA or 1,2-diacyl-sn-glycerol 3-phosphate) by esterifying an acyl-group to the sn-2 position of the glycerol backbone. PA is then transferred to the inner mitochondrial membrane to continue cardiolipin synthesis. Fourth, magnesium-dependent phosphatidate cytidylyltransferase catalyzes the conversion of PA into CDP-diacylglycerol. Fifth, CDP-diacylglycerol--glycerol-3-phosphate 3-phosphatidyltransferase synthesizes phosphatidylglycerophosphate (PGP). Sixth, phosphatidylglycerophosphatase and protein-tyrosine phosphatase dephosphorylates PGP to form phosphatidylglycerol (PG). Last, cardiolipin synthase catalyzes the synthesis of cardiolipin by transferring a phosphatidyl group from a second CDP-diacylglycerol to PG. It requires a divalent metal cation cofactor.

Reactions among these elements
1. Dihydroxyacetone phosphate + NADH => Glycerol 3-phosphate + NAD; enzyme: Glycerol-3-phosphate dehydrogenase [NAD(+)], cytoplasmic (GPD1)

Proteins
Glycerol-3-phosphate dehydrogenase [NAD(+)], cytoplasmic (GPD1, P21695); 1-Acyl-sn-glycerol-3-phosphate acyltransferase epsilon (AGPAT5, Q9NUQ2); Phosphatidate cytidylyltransferase 2 (CDS2, O95674); CDP-diacylglycerol--glycerol-3-phosphate 3-phosphatidyltransferase, mitochondrial (PGS1, Q32NB8); Phosphatidylglycerophosphatase and protein-tyrosine phosphatase 1 (PTPMT1, Q8WUK0); Cardiolipin synthase (CRLS1, Q9UJA2); Glycerol-3-phosphate acyltransferase

Genes in the diagram
GPAM

Metabolites
CDP-DG(i-12:0/a-13:0); Coenzyme A; Cytidine monophosphate; Cytidine triphosphate; Dihydroxyacetone phosphate; Glycerol 3-phosphate; Hydrogen Ion; Lauroyl-CoA; NAD; NADH; PG(16:0/16:0); Phosphate; Pyrophosphate; Undecanoyl-CoA; Water

References
PMID 16678169, PMID 21173190, PMID 22409430, PMID 18238778, PMID 16460752